Transport in Haemophilus parainfluenzae (metagenomic species pangenome msp_0881)
Subsystem of Gut microbiome atlas model msp_0881, a genome-scale metabolic model of Haemophilus parainfluenzae (metagenomic species pangenome msp_0881). It holds 160 reactions.
The model file names no subsystems; reactions are grouped by the subsystem or pathway that their identifiers have in BiGG, VMH, KEGG or MetaCyc, so a group may be only a fragment of its pathway.

1. cytochrome-c peroxidase, EC 1.11.1.5
   2 Cytochrome c2+ [cytosol] + 2 H+ [extracellular] + H2O2 [extracellular] => 2 Cytochrome c3+ [cytosol] + 2 H2O [extracellular]

2. t_Cl
   Cl- [boundary] <=> Cl- [cytosol]

3. t_Sulfate
   Sulfate [boundary] <=> Sulfate [cytosol]

4. t_Cu2+
   Cu2+ [boundary] <=> Cu2+ [cytosol]

5. t_Mg
   Mg [boundary] <=> Mg [cytosol]

6. t_Ca2+
   Ca2+ [boundary] <=> Ca2+ [cytosol]

7. t_NH3
   NH3 [boundary] <=> NH3 [cytosol]

8. t_H2O
   H2O [boundary] <=> H2O [cytosol]

9. t_Biomass
   Biomass [boundary] <=> Biomass [cytosol]

10. t_Butyrate
   Butyrate [boundary] <=> Butyrate [cytosol]

11. t_D-Lactate
   D-Lactate [boundary] <=> D-Lactate [cytosol]

12. t_Ethanol
   Ethanol [boundary] <=> Ethanol [cytosol]

13. t_Formate
   Formate [boundary] <=> Formate [cytosol]

14. t_H2
   H2 [boundary] <=> H2 [cytosol]

15. t_Nitrite
   Nitrite [boundary] <=> Nitrite [cytosol]

16. t_Phosphate
   Phosphate [boundary] <=> Phosphate [cytosol]

17. t_Propionate
   Propionate [boundary] <=> Propionate [cytosol]

18. t_O2
   O2 [boundary] <=> O2 [cytosol]

19. t_D-Glucose
   D-Glucose [boundary] <=> D-Glucose [cytosol]

20. t_CO2
   CO2 [boundary] <=> CO2 [cytosol]

21. t_Acetate
   Acetate [boundary] <=> Acetate [cytosol]

22. t_Succinate
   Succinate [boundary] <=> Succinate [cytosol]

23. t_H2S
   H2S [boundary] <=> H2S [cytosol]

24. t_Fe2
   Fe2+ [boundary] <=> Fe2+ [cytosol]

25. t_fe3
   fe3 [boundary] <=> fe3 [cytosol]

26. t_Acetaldehyde
   Acetaldehyde [boundary] <=> Acetaldehyde [cytosol]

27. t_Adenosine
   Adenosine [boundary] <=> Adenosine [cytosol]

28. t_AMP
   AMP [boundary] <=> AMP [cytosol]

29. t_Amylotriose
   Amylotriose [boundary] <=> Amylotriose [cytosol]

30. t_BIOT
   BIOT [boundary] <=> BIOT [cytosol]

31. t_Choline
   Choline [boundary] <=> Choline [cytosol]

32. t_Cytidine
   Cytidine [boundary] <=> Cytidine [cytosol]

33. t_Cytosine
   Cytosine [boundary] <=> Cytosine [cytosol]

34. t_DAlanine
   D-Alanine [boundary] <=> D-Alanine [cytosol]

35. t_Deoxyadenosine
   Deoxyadenosine [boundary] <=> Deoxyadenosine [cytosol]

36. t_Deoxycytidine
   Deoxycytidine [boundary] <=> Deoxycytidine [cytosol]

37. t_Deoxyguanosine
   Deoxyguanosine [boundary] <=> Deoxyguanosine [cytosol]

38. t_Deoxyinosine
   Deoxyinosine [boundary] <=> Deoxyinosine [cytosol]

39. t_Deoxyuridine
   Deoxyuridine [boundary] <=> Deoxyuridine [cytosol]

40. t_DRibose
   D-Ribose [boundary] <=> D-Ribose [cytosol]

41. t_DSerine
   D-Serine [boundary] <=> D-Serine [cytosol]

42. t_Glycerol
   Glycerol [boundary] <=> Glycerol [cytosol]

43. t_GSH
   GSH [boundary] <=> GSH [cytosol]

44. t_Guanine
   Guanine [boundary] <=> Guanine [cytosol]

45. t_H2S2O3
   H2S2O3 [boundary] <=> H2S2O3 [cytosol]

46. t_Heme
   Heme [boundary] <=> Heme [cytosol]

47. t_Homocysteine
   Homocysteine [boundary] <=> Homocysteine [cytosol]

48. t_HYXN
   HYXN [boundary] <=> HYXN [cytosol]

49. t_Inosine
   Inosine [boundary] <=> Inosine [cytosol]

50. t_LACT
   LACT [boundary] <=> LACT [cytosol]

51. t_LAlanine
   L-Alanine [boundary] <=> L-Alanine [cytosol]

52. t_LArabinose
   L-Arabinose [boundary] <=> L-Arabinose [cytosol]

53. t_LArginine
   L-Arginine [boundary] <=> L-Arginine [cytosol]

54. t_LAsparagine
   L-Asparagine [boundary] <=> L-Asparagine [cytosol]

55. t_LAspartate
   L-Aspartate [boundary] <=> L-Aspartate [cytosol]

56. t_LCysteine
   L-Cysteine [boundary] <=> L-Cysteine [cytosol]

57. t_LGlutamate
   L-Glutamate [boundary] <=> L-Glutamate [cytosol]

58. t_LGlutamine
   L-Glutamine [boundary] <=> L-Glutamine [cytosol]

59. t_LHistidine
   L-Histidine [boundary] <=> L-Histidine [cytosol]

60. t_LInositol
   L-Inositol [boundary] <=> L-Inositol [cytosol]

61. t_LIsoleucine
   L-Isoleucine [boundary] <=> L-Isoleucine [cytosol]

62. t_LLeucine
   L-Leucine [boundary] <=> L-Leucine [cytosol]

63. t_LLysine
   L-Lysine [boundary] <=> L-Lysine [cytosol]

64. t_LMethionine
   L-Methionine [boundary] <=> L-Methionine [cytosol]

65. t_LPhenylalanine
   L-Phenylalanine [boundary] <=> L-Phenylalanine [cytosol]

66. t_LThreonine
   L-Threonine [boundary] <=> L-Threonine [cytosol]

67. t_LTryptophan
   L-Tryptophan [boundary] <=> L-Tryptophan [cytosol]

68. t_LTyrosine
   L-Tyrosine [boundary] <=> L-Tyrosine [cytosol]

69. t_LValine
   L-Valine [boundary] <=> L-Valine [cytosol]

70. t_Maltose
   Maltose [boundary] <=> Maltose [cytosol]

71. t_Niacin
   Niacin [boundary] <=> Niacin [cytosol]

72. t_Ornithine
   Ornithine [boundary] <=> Ornithine [cytosol]

73. t_PPi
   PPi [boundary] <=> PPi [cytosol]

74. t_Pyridoxol
   Pyridoxol [boundary] <=> Pyridoxol [cytosol]

75. t_XAN
   XAN [boundary] <=> XAN [cytosol]

76. t_1,3Propanediol
   1,3-Propanediol [boundary] <=> 1,3-Propanediol [cytosol]

77. t_5Deoxyadenosine
   5'-Deoxyadenosine [boundary] <=> 5'-Deoxyadenosine [cytosol]

78. t_Acetoacetate
   Acetoacetate [boundary] <=> Acetoacetate [cytosol]

79. t_BET
   BET [boundary] <=> BET [cytosol]

80. t_CysGly
   Cys-Gly [boundary] <=> Cys-Gly [cytosol]

81. t_Glycine
   Glycine [boundary] <=> Glycine [cytosol]

82. t_Glycolaldehyde
   Glycolaldehyde [boundary] <=> Glycolaldehyde [cytosol]

83. t_LProline
   L-Proline [boundary] <=> L-Proline [cytosol]

84. t_Maltohexaose
   Maltohexaose [boundary] <=> Maltohexaose [cytosol]

85. t_Methanol
   Methanol [boundary] <=> Methanol [cytosol]

86. t_NAcetylDglucosamine
   N-Acetyl-D-glucosamine [boundary] <=> N-Acetyl-D-glucosamine [cytosol]

87. t_PM
   PM [boundary] <=> PM [cytosol]

88. t_Putrescine
   Putrescine [boundary] <=> Putrescine [cytosol]

89. t_Pyridoxal
   Pyridoxal [boundary] <=> Pyridoxal [cytosol]

90. t_Riboflavin
   Riboflavin [boundary] <=> Riboflavin [cytosol]

91. t_Salicin
   Salicin [boundary] <=> Salicin [cytosol]

92. t_Sorbitol
   Sorbitol [boundary] <=> Sorbitol [cytosol]

93. t_Spermidine
   Spermidine [boundary] <=> Spermidine [cytosol]

94. t_Sucrose
   Sucrose [boundary] <=> Sucrose [cytosol]

95. t_Taurine
   Taurine [boundary] <=> Taurine [cytosol]

96. t_Thiamin
   Thiamin [boundary] <=> Thiamin [cytosol]

97. t_Thyminose
   Thyminose [boundary] <=> Thyminose [cytosol]

98. t_TRHL
   TRHL [boundary] <=> TRHL [cytosol]

99. t_Uracil
   Uracil [boundary] <=> Uracil [cytosol]

100. t_Uridine
   Uridine [boundary] <=> Uridine [cytosol]

101. t_Ursin
   Ursin [boundary] <=> Ursin [cytosol]

102. t_Mn2+
   Mn2+ [boundary] <=> Mn2+ [cytosol]

103. t_Formaldehyde
   Formaldehyde [boundary] <=> Formaldehyde [cytosol]

104. t_Fumarate
   Fumarate [boundary] <=> Fumarate [cytosol]

105. t_Oxidized glutathione
   Oxidized glutathione [boundary] <=> Oxidized glutathione [cytosol]

106. t_Adenine
   Adenine [boundary] <=> Adenine [cytosol]

107. t_Nicotinamide
   Nicotinamide [boundary] <=> Nicotinamide [cytosol]

108. t_Co2+
   Co2+ [boundary] <=> Co2+ [cytosol]

109. t_D-Glutamate
   D-Glutamate [boundary] <=> D-Glutamate [cytosol]

110. t_Nitrate
   Nitrate [boundary] <=> Nitrate [cytosol]

111. t_Chorismate
   Chorismate [boundary] <=> Chorismate [cytosol]

112. t_Folate
   Folate [boundary] <=> Folate [cytosol]

113. t_N-Acetyl-D-mannosamine
   N-Acetyl-D-mannosamine [boundary] <=> N-Acetyl-D-mannosamine [cytosol]

114. t_Siroheme
   Siroheme [boundary] <=> Siroheme [cytosol]

115. t_Menaquinone 7
   Menaquinone 7 [boundary] <=> Menaquinone 7 [cytosol]

116. NADH dehydrogenase (menaquinone-7 & 4 protons), EC 1.6.5.3
   NADH [cytosol] + 5 H+ [cytosol] + Menaquinone 7 [cytosol] => NAD [cytosol] + mql7 [cytosol] + 4 H+ [extracellularC]

117. Nitrite Reductase, EC 1.7.2.2
   3 mql7 [cytosol] + 2 H+ [extracellular] + Nitrite [extracellular] => 3 Menaquinone 7 [cytosol] + NH3 [extracellular] + 2 H2O [extracellular]

118. NADH dehydrogenase (Menaquinone 7 & 2 protons)
   NADH [cytosol] + 3 H+ [cytosol] + Menaquinone 7 [cytosol] => NAD [cytosol] + mql7 [cytosol] + 2 H+ [extracellularC]

119. t_2-Demethylmenaquinone 8
   2-Demethylmenaquinone 8 [boundary] <=> 2-Demethylmenaquinone 8 [cytosol]

120. NADH dehydrogenase (demethylmenaquinone-8 & 3 protons) (periplasm), EC 1.6.5.3
   NADH [cytosol] + 2-Demethylmenaquinone 8 [cytosol] + H+ [extracellularC] => NAD [cytosol] + 2-Demethylmenaquinol 8 [cytosol]

121. NADH dehydrogenase (demethylmenaquinone-8 & 2.8 protons), EC 1.6.5.3
   NADH [cytosol] + 3.8 H+ [cytosol] + 2-Demethylmenaquinone 8 [cytosol] => NAD [cytosol] + 2-Demethylmenaquinol 8 [cytosol] + 2.8 H+ [extracellularC]

122. t_Menaquinone 8
   Menaquinone 8 [boundary] <=> Menaquinone 8 [cytosol]

123. NADH dehydrogenase (menaquinone-8 & 3 protons) (periplasm), EC 1.6.5.3
   NADH [cytosol] + 4 H+ [cytosol] + Menaquinone 8 [cytosol] => NAD [cytosol] + Menaquinol 8 [cytosol] + 3 H+ [extracellularC]

124. NADH dehydrogenase (menaquinone-8 & 2 protons), EC 1.6.5.3
   NADH [cytosol] + 3 H+ [cytosol] + Menaquinone 8 [cytosol] => NAD [cytosol] + Menaquinol 8 [cytosol] + 2 H+ [extracellularC]

125. t_Ubiquinone-8
   Ubiquinone-8 [boundary] <=> Ubiquinone-8 [cytosol]

126. t_2-Oxobutyrate
   2-Oxobutyrate [boundary] <=> 2-Oxobutyrate [cytosol]

127. t_3MOP
   3MOP [boundary] <=> 3MOP [cytosol]

128. t_ABEE
   ABEE [boundary] <=> ABEE [cytosol]

129. t_Neu5Ac
   Neu5Ac [boundary] <=> Neu5Ac [cytosol]

130. t_Glycerol-3-phosphate
   Glycerol-3-phosphate [boundary] <=> Glycerol-3-phosphate [cytosol]

131. t_H+
   H+ [boundary] <=> H+ [cytosol]

132. t_indol
   indol [boundary] <=> indol [cytosol]

133. t_Nicotinamide ribonucleotide
   Nicotinamide ribonucleotide [boundary] <=> Nicotinamide ribonucleotide [cytosol]

134. t_PAN
   PAN [boundary] <=> PAN [cytosol]

135. t_Pyridoxal phosphate
   Pyridoxal phosphate [boundary] <=> Pyridoxal phosphate [cytosol]

136. t_Zn2+
   Zn2+ [boundary] <=> Zn2+ [cytosol]

137. t_1,2-Diacyl-sn-glycerol dioctadecanoyl
   1,2-Diacyl-sn-glycerol dioctadecanoyl [boundary] <=> 1,2-Diacyl-sn-glycerol dioctadecanoyl [cytosol]

138. t_meso-2,6-Diaminopimelate
   meso-2,6-Diaminopimelate [boundary] <=> meso-2,6-Diaminopimelate [cytosol]

139. t_L-Serine
   L-Serine [boundary] <=> L-Serine [cytosol]

140. t_D-Fructose
   D-Fructose [boundary] <=> D-Fructose [cytosol]

141. t_D-Mannose
   D-Mannose [boundary] <=> D-Mannose [cytosol]

142. t_Oxalate
   Oxalate [boundary] <=> Oxalate [cytosol]

143. t_beta D-Galactose
   beta D-Galactose [boundary] <=> beta D-Galactose [cytosol]

144. t_L-Fucose
   L-Fucose [boundary] <=> L-Fucose [cytosol]

145. t_Arabinan
   Arabinan [boundary] <=> Arabinan [cytosol]

146. t_Starch
   Starch [boundary] <=> Starch [cytosol]

147. t_octanoate
   octanoate [boundary] <=> octanoate [cytosol]

148. t_Melibiose
   Melibiose [boundary] <=> Melibiose [cytosol]

149. t_Amylose
   Amylose [boundary] <=> Amylose [cytosol]

150. t_Raffinose_Melitose
   Melitose [boundary] <=> Melitose [cytosol]

151. t_Isovaleric_acid
   Isovaleric acid [boundary] <=> Isovaleric acid [cytosol]

152. t_H2O2
   H2O2 [boundary] <=> H2O2 [cytosol]

153. t_Nitric_oxide
   NO [boundary] <=> NO [cytosol]

154. NADH dehydrogenase (ubiquinone-8 & 3 protons) (periplasm), EC 1.6.5.3
   NADH [cytosol] + 4 H+ [cytosol] + Ubiquinone-8 [cytosol] => NAD [cytosol] + Ubiquinol-8 [cytosol] + 3 H+ [extracellularC]

155. NADH:ubiquinone oxidoreductase, EC 1.6.5.3, 1.6.99.3
   QH2 [cytosol] => Q [cytosol] + 2 H+ [extracellularC]

156. NADH dehydrogenase (ubiquinone-8 & 4 protons), EC 1.6.5.3
   NADH [cytosol] + 5 H+ [cytosol] + Ubiquinone-8 [cytosol] => NAD [cytosol] + Ubiquinol-8 [cytosol] + 4 H+ [extracellularC]

157. NADH dehydrogenase (ubiquinone-8 & 3.5 protons), EC 1.6.5.3
   NADH [cytosol] + 4.5 H+ [cytosol] + Ubiquinone-8 [cytosol] => NAD [cytosol] + Ubiquinol-8 [cytosol] + 3.5 H+ [extracellularC]

158. t_Sulfite
   Sulfite [boundary] <=> Sulfite [cytosol]

159. Nitrite Reductase, EC 1.7.2.2
   3 methymenaquinol 7 [cytosol] + 2 H+ [extracellular] + Nitrite [extracellular] => 3 methylmenaquinone 7 [cytosol] + NH3 [extracellular] + 2 H2O [extracellular]

160. NADH dehydrogenase (methylmenaquinone-7 & 4 protons), EC 1.6.5.3
   NADH [cytosol] + 5 H+ [cytosol] + methylmenaquinone 7 [cytosol] => NAD [cytosol] + methymenaquinol 7 [cytosol] + 4 H+ [extracellularC]